Vitamin B6 metabolism in Ruminococcus torques L2-14
Subsystem of AGORA 1.03 Ruminococcus torques L2-14, a genome-scale metabolic model of Ruminococcus torques L2-14. It holds 8 reactions and 6 genes.

- 2-Amino-3-oxo-4-phosphonooxybutyrate + H+ => 3-Amino-2-oxopropyl phosphate + CO2 in the cytosol. 4-hydroxythreonine-4-phosphate dehydrogenase, no gene assigned.
- D-Erythrose 4-phosphate + H2O + NAD+ <=> 4-Phospho-D-erythronate + 2 H+ + NADH in the cytosol. Erythrose 4-phosphate dehydrogenase (EC 1.2.1.72), encoded by 657313.3.peg.1572.
- Glyceraldehyde 3-phosphate + L-glutamine + D-ribulose 5-phosphate(2-) => L-glutamate(1-) + 3 H2O + H+ + phosphate + Pyridoxal 5-phosphate in the cytosol. Pyridoxine biosynthesis glutamine amidotransferase, encoded by 657313.3.peg.28 and 657313.3.peg.29.
- L-glutamate(1-) + 2-Oxo-3-hydroxy-4-phosphobutanoate <=> 2-Oxoglutarate + O-Phospho-4-hydroxy-L-threonine in the cytosol. O-Phospho-4-hydroxy-L-threonine:2-oxoglutarate aminotransferase (EC 2.6.1.52), encoded by 657313.3.peg.1834.
- H2O + O-Phospho-4-hydroxy-L-threonine => 4-Hydroxy-L-threonine + phosphate in the cytosol. 4-Hydroxy-L-threonine synthase (EC 4.2.3, 4.2.3.1), encoded by 657313.3.peg.58.
- ATP + Pyridoxamine => ADP + H+ + Pyridoxamine 5-phosphate in the cytosol. Pyridoxamine Kinase (EC 2.7.1.35), encoded by 657313.3.peg.1417.
- ATP + Pyridoxal => ADP + H+ + Pyridoxal 5-phosphate in the cytosol. Pyridoxal Kinase (EC 2.7.1.35), encoded by 657313.3.peg.1417.
- ATP + Pyridoxine => ADP + H+ + Pyridoxine 5-phosphate in the cytosol. Pyridoxine Kinase (EC 2.7.1.35), encoded by 657313.3.peg.1417.

Genes: 657313.3.peg.58, 657313.3.peg.1572, 657313.3.peg.1834, 657313.3.peg.28, 657313.3.peg.29, 657313.3.peg.1417